# D-Amino acid metabolism - Streptococcus pneumoniae Taiwan19F-14 (serotype 19F)
KEGG pathway snt00470
Organism: Streptococcus pneumoniae Taiwan19F-14 (serotype 19F) (Prokaryotes > Bacteria > Bacilli > Streptococcus)
Genes are placed on KEGG's reference pathway by orthology. The organism may not use every step.
Class: Metabolism > Metabolism of other amino acids

## Reactions
L-Alanine <=> D-Alanine (R00401, EC 5.1.1.1). Catalysed by alanine racemase: alr (SPT_1636).
D-Alanine => D-Alanyl-D-alanine. ATP + 2 D-Alanine <=> ADP + Orthophosphate + D-Alanyl-D-alanine (R01150, EC 6.3.2.4). Catalysed by D-alanine-D-alanine ligase: SPT_1610.
D-Alanine => O-D-Alanyl-poly(ribitol phosphate). ATP + D-Alanine + Poly(ribitol phosphate) <=> AMP + Diphosphate + O-D-Alanyl-poly(ribitol phosphate) (R02718, EC 6.1.1.13). Catalysed by D-alanine--poly(phosphoribitol) ligase subunit 1: dltA (SPT_2191); D-alanine--poly(phosphoribitol) ligase subunit 2: dltC (SPT_2189).
D-Glutamate => UDP-N-acetylmuramoyl-L-alanyl-D-glutamate. ATP + UDP-N-acetylmuramoyl-L-alanine + D-Glutamate <=> ADP + Orthophosphate + UDP-N-acetylmuramoyl-L-alanyl-D-glutamate (R02783, EC 6.3.2.9). Catalysed by UDP-N-acetylmuramoylalanine--D-glutamate ligase: murD (SPT_0710).
L-Glutamate <=> D-Glutamate (R00260, EC 5.1.1.3). Catalysed by glutamate racemase: murI (SPT_1798).
meso-2,6-Diaminoheptanedioate => L-Lysine. meso-2,6-Diaminoheptanedioate <=> L-Lysine + CO2 (R00451, EC 4.1.1.20). Catalysed by diaminopimelate decarboxylase: SPT_1957.
